One subsystem of Enterobacter-Hormaechei (paromita98/RECONSTRUCTION-OF-GENOME-SCALE-METABOLIC-MODEL), a genome-scale metabolic model of Enterobacter hormaechei: 37 reactions and 6 genes.

1. pyruvate:thiamin diphosphate acetaldehydetransferase (decarboxylating), EC 1.2.4.1
   H+ + Pyruvate + TPP → CO2 + 2-Hydroxyethyl-ThPP  (cytosol)
   Genes: ((NZ_CP035385_1_1179922_1181541 or NZ_CP035385_1_31207_32892 or NZ_CP035385_1_4676191_4674560 or NZ_CP035385_1_711461_713182) and NZ_CP035385_1_713187_713675) or NZ_CP035385_1_3354015_3352360

2. rxn00544, EC 4.1.1.1
   TPP + Acetaldehyde ⇌ 2-Hydroxyethyl-ThPP  (cytosol)
   Genes: NZ_CP035385_1_3354015_3352360

3. pyruvate carboxy-lyase (acetaldehyde-forming), EC 4.1.1.1
   H+ + Pyruvate → CO2 + Acetaldehyde  (cytosol)
   Genes: NZ_CP035385_1_3354015_3352360

4. Butanoate:CoA ligase (AMP-forming), EC 6.2.1.3
   ATP + CoA + Butyrate → PPi + H+ + AMP + Butyryl-CoA  (cytosol)

5. Palmitate:CoA ligase (AMP-forming), EC 6.2.1.3
   ATP + CoA + Palmitate → PPi + H+ + AMP + Palmitoyl-CoA  (cytosol)

6. FACOAL140(ISO), EC 6.2.1.3
   ATP + CoA + fa1 → PPi + AMP + fa1coa  (cytosol)

7. FACOAL150(anteiso), EC 6.2.1.3
   ATP + CoA + fa4 → PPi + AMP + fa4coa  (cytosol)

8. FACOAL150(ISO), EC 6.2.1.3
   ATP + CoA + fa3 → PPi + AMP + fa3coa  (cytosol)

9. FACOAL160(ISO), EC 6.2.1.3
   ATP + CoA + fa6 → PPi + AMP + fa6coa  (cytosol)

10. FACOAL170(anteiso), EC 6.2.1.3
   ATP + CoA + fa12 → PPi + AMP + fa12coa  (cytosol)

11. FACOAL170(ISO), EC 6.2.1.3
   ATP + CoA + fa11 → PPi + AMP + fa11coa  (cytosol)

12. acyl-coenzyme A ligase, EC 6.2.1.3
   ATP + CoA + Myristic acid → PPi + H+ + AMP + Myristoyl-CoA  (cytosol)

13. fatty-acid-CoA ligase (decanoate transport via vectoral Co-A coupling), EC 6.2.1.3
   ATP [cytosol] + CoA [cytosol] + H+ [extracellular space] + Decanoate [extracellular space] → PPi [cytosol] + 2 H+ [cytosol] + AMP [cytosol] + Decanoyl-CoA [cytosol]

14. fatty-acid-CoA ligase (dodecanoate transport via vectoral Co-A coupling), EC 6.2.1.3
   ATP [cytosol] + CoA [cytosol] + H+ [extracellular space] + ddca [extracellular space] → PPi [cytosol] + 2 H+ [cytosol] + AMP [cytosol] + Lauroyl-CoA [cytosol]

15. fatty-acid-CoA ligase (tetradecanoate transport via vectoral Co-A coupling), EC 6.2.1.3
   ATP [cytosol] + CoA [cytosol] + H+ [extracellular space] + Myristic acid [extracellular space] → PPi [cytosol] + 2 H+ [cytosol] + AMP [cytosol] + Myristoyl-CoA [cytosol]

16. fatty-acid-CoA ligase (tetradecenoate transport via vectoral Co-A coupling), EC 6.2.1.3
   ATP [cytosol] + CoA [cytosol] + H+ [extracellular space] + tetradecenoate [extracellular space] → PPi [cytosol] + H+ [cytosol] + AMP [cytosol] + Tetradecenoyl-CoA [cytosol]

17. fatty-acid-CoA ligase (hexadecanoate transport via vectoral Co-A coupling), EC 6.2.1.3
   ATP [cytosol] + CoA [cytosol] + H+ [extracellular space] + Palmitate [extracellular space] → PPi [cytosol] + 2 H+ [cytosol] + AMP [cytosol] + Palmitoyl-CoA [cytosol]

18. fatty-acid-CoA ligase (hexadecenoate transport via vectoral Co-A coupling), EC 6.2.1.3
   ATP [cytosol] + CoA [cytosol] + H+ [extracellular space] + hexadecenoate [extracellular space] → PPi [cytosol] + H+ [cytosol] + AMP [cytosol] + Hexadecenoyl-CoA [cytosol]

19. fatty-acid-CoA ligase (octadecanoate transport via vectoral Co-A coupling), EC 6.2.1.3
   ATP [cytosol] + CoA [cytosol] + H+ [extracellular space] + ocdca [extracellular space] → PPi [cytosol] + 2 H+ [cytosol] + AMP [cytosol] + strcoa [cytosol]

20. fatty-acid-CoA ligase (octadecenoate transport via vectoral Co-A coupling), EC 6.2.1.3
   ATP [cytosol] + CoA [cytosol] + H+ [extracellular space] + octadecenoate [extracellular space] → PPi [cytosol] + H+ [cytosol] + AMP [cytosol] + Octadecenoyl-CoA [cytosol]

21. fatty-acid-CoA ligase (hexanoate transport via vectoral Co-A coupling), EC 6.2.1.3
   ATP [cytosol] + CoA [cytosol] + H+ [extracellular space] + Hexanoate [extracellular space] → PPi [cytosol] + 2 H+ [cytosol] + AMP [cytosol] + Hexanoyl-CoA [cytosol]

22. fatty-acid-CoA ligase (octanoate transport via vectoral Co-A coupling), EC 6.2.1.3
   ATP [cytosol] + CoA [cytosol] + H+ [extracellular space] + octanoate [extracellular space] → PPi [cytosol] + 2 H+ [cytosol] + AMP [cytosol] + Octanoyl-CoA [cytosol]

23. octanoyl-CoA ligase, EC 6.2.1.3
   ATP + CoA + octanoate → PPi + H+ + AMP + Octanoyl-CoA  (cytosol)

24. fatty-acid--CoA ligase (octadecynoate), EC 6.2.1.3
   ATP + CoA + octadecynoate → PPi + AMP + Octadecynoyl-CoA  (cytosol)

25. acyl-coenzyme A ligase, EC 6.2.1.3
   ATP + CoA + ocdca → PPi + H+ + AMP + strcoa  (cytosol)

26. acyl-coenzyme A ligase, EC 6.2.1.3
   ATP + CoA + ddca → PPi + H+ + AMP + Lauroyl-CoA  (cytosol)

27. fatty-acid--CoA ligase (decanoate), peroxisomal, EC 6.2.1.3
   ATP + CoA + Decanoate → PPi + H+ + AMP + Decanoyl-CoA  (cytosol)

28. fatty-acid--CoA ligase (Iso-C16:1), EC 6.2.1.3
   ATP + CoA + Fatty acid (Iso-C16:1) ⇌ PPi + H+ + AMP + Iso-C16:1 CoA  (cytosol)

29. fatty-acid--CoA ligase (anteiso-C17:1), EC 6.2.1.3
   ATP + CoA + Fatty acid (Anteiso-C17:1) ⇌ PPi + H+ + AMP + Anteiso-C17:1 CoA  (cytosol)

30. fatty-acid--CoA ligase (Iso-C17:1), EC 6.2.1.3
   ATP + CoA + Fatty acid (Iso-C17:1) ⇌ PPi + H+ + AMP + Iso-C17:1 CoA  (cytosol)

31. fatty-acid--CoA ligase (Iso-C14:0), EC 6.2.1.3
   ATP + CoA + fa1 → PPi + AMP + Iso-C14:0 CoA  (cytosol)

32. fatty-acid--CoA ligase (anteiso-C15:0), EC 6.2.1.3
   ATP + CoA + fa4 → PPi + AMP + Anteiso-C15:0 CoA  (cytosol)

33. fatty-acid--CoA ligase (Iso-C15:0), EC 6.2.1.3
   ATP + CoA + fa3 → PPi + AMP + Iso-C15:0 CoA  (cytosol)

34. fatty-acid--CoA ligase (Iso-C16:0), EC 6.2.1.3
   ATP + CoA + fa6 → PPi + AMP + Iso-C16:0 CoA  (cytosol)

35. fatty-acid--CoA ligase (Iso-C17:0), EC 6.2.1.3
   ATP + CoA + fa11 → PPi + AMP + Iso-C17:0 CoA  (cytosol)

36. acyl coa transferase (c18:1(c9)), EC 6.2.1.3
   ATP + CoA + Oleate → PPi + H+ + AMP + cis-octadec-9-enoyl-coa  (cytosol)

37. 4-Methyl-2-oxopentanoate decarboxylase, EC 4.1.1.1
   H+ + 4MOP → CO2 + 3-Methylbutanal  (cytosol)
   Genes: NZ_CP035385_1_3354015_3352360

Genes: NZ_CP035385_1_1179922_1181541, NZ_CP035385_1_31207_32892, NZ_CP035385_1_4676191_4674560, NZ_CP035385_1_711461_713182, NZ_CP035385_1_713187_713675, NZ_CP035385_1_3354015_3352360

Subsystem: long chain fatty acid ester synthesis (engineered)